One subsystem of B_bin.31 (SizheQiu/OralMicroIX), a genome-scale metabolic model of an organism or community that the file does not name: 4 reactions.
The model file names no subsystems; reactions are grouped by the subsystem or pathway that their identifiers have in BiGG, VMH, KEGG or MetaCyc, so a group may be only a fragment of its pathway.

1. Acyl CoA dehydrogenase  cis tetradec 7 enoyl CoA
   FAD + Tetradecenoyl-CoA (n-C14:1CoA) <-> FADH2 + Trans cis tetradeca 2 7 dienoyl CoA + H+  (cytosol)

2. FAO11
   ATP + 8 CoA + 6 FAD + 7 H2O + Hexadecenoate (n-C16:1) + 7 NAD+ -> 8 Acetyl-CoA + AMP + 6 FADH2 + 7 H+ + 7 NADH + Diphosphate  (cytosol)

3. Fatty acid synthase  n C120, EC 2.3.1.85
   Decanoate (n-C10:0) + 3 H+ + Malonyl CoA + 2 NADPH -> CO2 + CoA + Dodecanoate (n-C12:0) + H2O + 2 NADP+  (cytosol)

4. Fatty acid synthase  n C160, EC 2.3.1.85
   3 H+ + Malonyl CoA + 2 NADPH + Tetradecanoate (n-C14:0) -> CO2 + CoA + H2O + Hexadecanoate (n-C16:0) + 2 NADP+  (cytosol)

Subsystem: Fatty Acid Metabolism